One subsystem of lista-GEM (LabFisUFV/lista-GEM), a genome-scale metabolic model of an organism or community that the file does not name: 60 reactions and 12 genes.
The model file names no subsystems; reactions are grouped by the subsystem or pathway that their identifiers have in BiGG, VMH, KEGG or MetaCyc, so a group may be only a fragment of its pathway.

1. acyl-CoA oxidase (hexacosanoyl-CoA), EC 1.3.3.6
   hexacosanoyl-CoA + FAD <-> trans-hexacos-2-enoyl-CoA + FADH2  (mitochondrion)
   Genes: ODQ74381.1 or ODQ74381.1 or ODQ75649.1 or ODQ72738.1 or ODQ74381.1 or ODQ74381.1
   Note: Included by getModelFromHomology

2. 2-enoyl-CoA hydratase (3-hydroxyhexacosanoyl-CoA), EC 4.2.1.119
   trans-hexacos-2-enoyl-CoA + H2O <-> (S)-3-hydroxyhexacosanoyl-CoA  (mitochondrion)
   Genes: ODQ69730.1
   Note: Included by getModelFromHomology

3. 3-hydroxyacyl-CoA dehydrogenase (3-oxohexacosanoyl-CoA), EC 1.1.1.35
   (S)-3-hydroxyhexacosanoyl-CoA + NAD <-> 3-oxohexacosanoyl-CoA + H+ + NADH  (mitochondrion)
   Genes: ODQ71633.1
   Note: Included by getModelFromHomology

4. acetyl-CoA C-acyltransferase (tetracosanoyl-CoA), EC 2.3.1.16
   3-oxohexacosanoyl-CoA + CoA <-> tetracosanoyl-CoA + acetyl-CoA  (mitochondrion)
   Genes: ODQ70042.1 or ODQ73140.1 or ODQ74452.1
   Note: Included by getModelFromHomology

5. acyl-CoA oxidase (tetracosanoyl-CoA), EC 1.3.3.6
   tetracosanoyl-CoA + FAD <-> trans-tetracos-2-enoyl-CoA + FADH2  (mitochondrion)
   Genes: ODQ74381.1 or ODQ74381.1 or ODQ75649.1 or ODQ72738.1 or ODQ74381.1 or ODQ74381.1
   Note: Included by getModelFromHomology

6. 2-enoyl-CoA hydratase (3-hydroxytetracosanoyl-CoA), EC 4.2.1.119
   trans-tetracos-2-enoyl-CoA + H2O <-> (R)-3-hydroxytetracosanoyl-CoA  (mitochondrion)
   Genes: ODQ69730.1
   Note: Included by getModelFromHomology

7. 3-hydroxyacyl-CoA dehydrogenase (3-oxotetracosanoyl-CoA), EC 1.1.1.35
   (R)-3-hydroxytetracosanoyl-CoA + NAD <-> 3-oxotetracosanoyl-CoA + H+ + NADH  (mitochondrion)
   Genes: ODQ71633.1
   Note: Included by getModelFromHomology

8. acetyl-CoA C-acyltransferase (docosanoyl-CoA), EC 2.3.1.16
   3-oxotetracosanoyl-CoA + CoA <-> docosanoyl-CoA + acetyl-CoA  (mitochondrion)
   Genes: ODQ70042.1 or ODQ73140.1 or ODQ74452.1
   Note: Included by getModelFromHomology

9. acyl-CoA oxidase (docosanoyl-CoA), EC 1.3.3.6
   docosanoyl-CoA + FAD <-> trans-docos-2-enoyl-CoA + FADH2  (mitochondrion)
   Genes: ODQ74381.1 or ODQ74381.1 or ODQ75649.1 or ODQ72738.1 or ODQ74381.1 or ODQ74381.1
   Note: Included by getModelFromHomology

10. 2-enoyl-CoA hydratase (3-hydroxydocosanoyl-CoA), EC 4.2.1.119
   trans-docos-2-enoyl-CoA + H2O <-> (R)-3-hydroxydocosanoyl-CoA  (mitochondrion)
   Genes: ODQ69730.1
   Note: Included by getModelFromHomology

11. 3-hydroxyacyl-CoA dehydrogenase (3-oxodocosanoyl-CoA), EC 1.1.1.35
   (R)-3-hydroxydocosanoyl-CoA + NAD <-> 3-oxodocosanoyl-CoA + H+ + NADH  (mitochondrion)
   Genes: ODQ71633.1
   Note: Included by getModelFromHomology

12. acetyl-CoA C-acyltransferase (icosanoyl-CoA), EC 2.3.1.16
   3-oxodocosanoyl-CoA + CoA <-> icosanoyl-CoA + acetyl-CoA  (mitochondrion)
   Genes: ODQ70042.1 or ODQ73140.1 or ODQ74452.1
   Note: Included by getModelFromHomology

13. acyl-CoA oxidase (icosanoyl-CoA), EC 1.3.3.6
   icosanoyl-CoA + FAD <-> trans-icos-2-enoyl-CoA + FADH2  (mitochondrion)
   Genes: ODQ74381.1 or ODQ74381.1 or ODQ75649.1 or ODQ72738.1 or ODQ74381.1 or ODQ74381.1
   Note: Included by getModelFromHomology

14. 2-enoyl-CoA hydratase (3-hydroxyicosanoyl-CoA), EC 4.2.1.119
   trans-icos-2-enoyl-CoA + H2O <-> (R)-3-hydroxyicosanoyl-CoA  (mitochondrion)
   Genes: ODQ69730.1
   Note: Included by getModelFromHomology

15. 3-hydroxyacyl-CoA dehydrogenase (3-oxoicosanoyl-CoA), EC 1.1.1.35
   (R)-3-hydroxyicosanoyl-CoA + NAD <-> 3-oxoicosanoyl-CoA + H+ + NADH  (mitochondrion)
   Genes: ODQ71633.1
   Note: Included by getModelFromHomology

16. acetyl-CoA C-acyltransferase (stearoyl-CoA), EC 2.3.1.16
   3-oxoicosanoyl-CoA + CoA <-> stearoyl-CoA + acetyl-CoA  (mitochondrion)
   Genes: ODQ70042.1 or ODQ73140.1 or ODQ74452.1
   Note: Included by getModelFromHomology

17. acyl-CoA oxidase (stearoyl-CoA), EC 1.3.3.6
   stearoyl-CoA + FAD <-> trans-octadec-2-enoyl-CoA + FADH2  (mitochondrion)
   Genes: ODQ74381.1 or ODQ74381.1 or ODQ75649.1 or ODQ72738.1 or ODQ74381.1 or ODQ74381.1
   Note: Included by getModelFromHomology

18. 2-enoyl-CoA hydratase (3-hydroxyoctadecanoyl-CoA), EC 4.2.1.119
   trans-octadec-2-enoyl-CoA + H2O <-> 3-hydroxyoctadecanoyl-CoA  (mitochondrion)
   Genes: ODQ69730.1
   Note: Included by getModelFromHomology

19. 3-hydroxyacyl-CoA dehydrogenase (3-oxooctadecanoyl-CoA), EC 1.1.1.35
   3-hydroxyoctadecanoyl-CoA + NAD <-> 3-oxooctadecanoyl-CoA + H+ + NADH  (mitochondrion)
   Genes: ODQ71633.1
   Note: Included by getModelFromHomology

20. acetyl-CoA C-acyltransferase (palmitoyl-CoA), EC 2.3.1.16
   3-oxooctadecanoyl-CoA + CoA <-> palmitoyl-CoA + acetyl-CoA  (mitochondrion)
   Genes: ODQ70042.1 or ODQ73140.1 or ODQ74452.1
   Note: Included by getModelFromHomology

21. acyl-CoA oxidase (palmitoyl-CoA), EC 1.3.3.6
   palmitoyl-CoA + FAD <-> hexadec-2-enoyl-CoA + FADH2  (mitochondrion)
   Genes: ODQ74381.1 or ODQ74381.1 or ODQ75649.1 or ODQ72738.1 or ODQ74381.1 or ODQ74381.1
   Note: Included by getModelFromHomology

22. 2-enoyl-CoA hydratase (3-hydroxyhexadecanoyl-CoA), EC 4.2.1.119
   hexadec-2-enoyl-CoA + H2O <-> (S)-3-hydroxypalmitoyl-CoA  (mitochondrion)
   Genes: ODQ69730.1
   Note: Included by getModelFromHomology

23. 3-hydroxyacyl-CoA dehydrogenase (3-oxohexadecanoyl-CoA), EC 1.1.1.35
   (S)-3-hydroxypalmitoyl-CoA + NAD <-> 3-oxopalmitoyl-CoA + H+ + NADH  (mitochondrion)
   Genes: ODQ71633.1
   Note: Included by getModelFromHomology

24. acetyl-CoA C-acyltransferase (myristoyl-CoA), EC 2.3.1.16
   3-oxopalmitoyl-CoA + CoA <-> myristoyl-CoA + acetyl-CoA  (mitochondrion)
   Genes: ODQ70042.1 or ODQ73140.1 or ODQ74452.1
   Note: Included by getModelFromHomology

25. acyl-CoA oxidase (tetradecanoyl-CoA), EC 1.3.3.6
   myristoyl-CoA + FAD <-> trans-tetradec-2-enoyl-CoA + FADH2  (mitochondrion)
   Genes: ODQ74381.1 or ODQ74381.1 or ODQ75649.1 or ODQ72738.1 or ODQ74381.1 or ODQ74381.1
   Note: Included by getModelFromHomology

26. 2-enoyl-CoA hydratase (3-hydroxytetradecanoyl-CoA), EC 4.2.1.119
   trans-tetradec-2-enoyl-CoA + H2O <-> (S)-3-hydroxytetradecanoyl-CoA  (mitochondrion)
   Genes: ODQ69730.1
   Note: Included by getModelFromHomology

27. 3-hydroxyacyl-CoA dehydrogenase (3-oxotetradecanoyl-CoA), EC 1.1.1.35
   (S)-3-hydroxytetradecanoyl-CoA + NAD <-> 3-oxotetradecanoyl-CoA + H+ + NADH  (mitochondrion)
   Genes: ODQ71633.1
   Note: Included by getModelFromHomology

28. acetyl-CoA C-acyltransferase (lauroyl-CoA), EC 2.3.1.16
   3-oxotetradecanoyl-CoA + CoA <-> lauroyl-CoA + acetyl-CoA  (mitochondrion)
   Genes: ODQ70042.1 or ODQ73140.1 or ODQ74452.1
   Note: Included by getModelFromHomology

29. acyl-CoA oxidase (lauroyl-CoA), EC 1.3.3.6
   lauroyl-CoA + FAD <-> trans-dodec-2-enoyl-CoA + FADH2  (mitochondrion)
   Genes: ODQ74381.1 or ODQ74381.1 or ODQ75649.1 or ODQ72738.1 or ODQ74381.1 or ODQ74381.1
   Note: Included by getModelFromHomology

30. 2-enoyl-CoA hydratase (3-hydroxydodecanoyl-CoA), EC 4.2.1.119
   trans-dodec-2-enoyl-CoA + H2O <-> (R)-3-hydroxylauroyl-CoA  (mitochondrion)
   Genes: ODQ69730.1
   Note: Included by getModelFromHomology

31. 3-hydroxyacyl-CoA dehydrogenase (3-oxododecanoyl-CoA), EC 1.1.1.35
   (R)-3-hydroxylauroyl-CoA + NAD <-> 3-oxolauroyl-CoA + H+ + NADH  (mitochondrion)
   Genes: ODQ71633.1
   Note: Included by getModelFromHomology

32. acetyl-CoA C-acyltransferase (decanoyl-CoA), EC 2.3.1.16
   3-oxolauroyl-CoA + CoA <-> decanoyl-CoA + acetyl-CoA  (mitochondrion)
   Genes: ODQ70042.1 or ODQ73140.1 or ODQ74452.1
   Note: Included by getModelFromHomology

33. acyl-CoA oxidase (decanoyl-CoA), EC 1.3.3.6
   decanoyl-CoA + FAD <-> trans-dec-2-enoyl-CoA + FADH2  (mitochondrion)
   Genes: ODQ74381.1 or ODQ74381.1 or ODQ75649.1 or ODQ72738.1 or ODQ74381.1 or ODQ74381.1
   Note: Included by getModelFromHomology

34. 2-enoyl-CoA hydratase (3-hydroxydecanoyl-CoA), EC 4.2.1.119
   trans-dec-2-enoyl-CoA + H2O <-> (R)-3-hydroxydecanoyl-CoA  (mitochondrion)
   Genes: ODQ69730.1
   Note: Included by getModelFromHomology

35. 3-hydroxyacyl-CoA dehydrogenase (3-oxodecanoyl-CoA), EC 1.1.1.35
   (R)-3-hydroxydecanoyl-CoA + NAD <-> 3-oxodecanoyl-CoA + H+ + NADH  (mitochondrion)
   Genes: ODQ71633.1
   Note: Included by getModelFromHomology

36. acetyl-CoA C-acyltransferase (octanoyl-CoA), EC 2.3.1.16
   3-oxodecanoyl-CoA + CoA <-> octanoyl-CoA + acetyl-CoA  (mitochondrion)
   Genes: ODQ70042.1 or ODQ73140.1 or ODQ74452.1
   Note: Included by getModelFromHomology

37. acyl-CoA oxidase (octanoyl-CoA), EC 1.3.3.6
   octanoyl-CoA + FAD <-> trans-oct-2-enoyl-CoA + FADH2  (mitochondrion)
   Genes: ODQ74381.1 or ODQ74381.1 or ODQ75649.1 or ODQ72738.1 or ODQ74381.1 or ODQ74381.1
   Note: Included by getModelFromHomology

38. 2-enoyl-CoA hydratase (3-hydroxyoctanoyl-CoA), EC 4.2.1.119
   trans-oct-2-enoyl-CoA + H2O <-> (R)-3-hydroxyoctanoyl-CoA  (mitochondrion)
   Genes: ODQ69730.1
   Note: Included by getModelFromHomology

39. 3-hydroxyacyl-CoA dehydrogenase (3-oxooctanoyl-CoA), EC 1.1.1.35
   (R)-3-hydroxyoctanoyl-CoA + NAD <-> 3-oxooctanoyl-CoA + H+ + NADH  (mitochondrion)
   Genes: ODQ71633.1
   Note: Included by getModelFromHomology

40. acetyl-CoA C-acyltransferase (hexanoyl-CoA), EC 2.3.1.16
   3-oxooctanoyl-CoA + CoA <-> hexanoyl-CoA + acetyl-CoA  (mitochondrion)
   Genes: ODQ70042.1 or ODQ73140.1 or ODQ74452.1
   Note: Included by getModelFromHomology

41. acyl-CoA oxidase (hexanoyl-CoA), EC 1.3.3.6
   hexanoyl-CoA + FAD <-> trans-hex-2-enoyl-CoA + FADH2  (mitochondrion)
   Genes: ODQ74381.1 or ODQ74381.1 or ODQ75649.1 or ODQ72738.1 or ODQ74381.1 or ODQ74381.1
   Note: Included by getModelFromHomology

42. 2-enoyl-CoA hydratase (3-hydroxyhexanoyl-CoA), EC 4.2.1.119
   trans-hex-2-enoyl-CoA + H2O <-> (R)-3-hydroxyhexanoyl-CoA  (mitochondrion)
   Genes: ODQ69730.1
   Note: Included by getModelFromHomology

43. 3-hydroxyacyl-CoA dehydrogenase (3-oxohexanoyl-CoA), EC 1.1.1.35
   (R)-3-hydroxyhexanoyl-CoA + NAD <-> 3-oxohexanoyl-CoA + H+ + NADH  (mitochondrion)
   Genes: ODQ71633.1
   Note: Included by getModelFromHomology

44. acetyl-CoA C-acyltransferase (butanoyl-CoA), EC 2.3.1.16
   3-oxohexanoyl-CoA + CoA <-> butanoyl-CoA + acetyl-CoA  (mitochondrion)
   Genes: ODQ70042.1 or ODQ73140.1 or ODQ74452.1
   Note: Included by getModelFromHomology

45. acyl-CoA oxidase (butanoyl-CoA), EC 1.3.3.6
   butanoyl-CoA + FAD <-> trans-but-2-enoyl-CoA + FADH2  (mitochondrion)
   Genes: ODQ74381.1 or ODQ74381.1 or ODQ75649.1 or ODQ72738.1 or ODQ74381.1 or ODQ74381.1
   Note: Included by getModelFromHomology

46. 2-enoyl-CoA hydratase (3-hydroxybutanoyl-CoA), EC 4.2.1.119
   trans-but-2-enoyl-CoA + H2O <-> (R)-3-hydroxybutanoyl-CoA  (mitochondrion)
   Genes: ODQ69730.1
   Note: Included by getModelFromHomology

47. 3-hydroxyacyl-CoA dehydrogenase (3-oxobutanoyl-CoA), EC 1.1.1.35
   (R)-3-hydroxybutanoyl-CoA + NAD <-> acetoacetyl-CoA + H+ + NADH  (mitochondrion)
   Genes: ODQ71633.1
   Note: Included by getModelFromHomology

48. acetyl-CoA C-acyltransferase (acetyl-CoA), EC 2.3.1.16
   acetoacetyl-CoA + CoA -> 2 acetyl-CoA  (mitochondrion)
   Genes: ODQ70042.1 or ODQ73140.1 or ODQ74452.1
   Note: Included by getModelFromHomology

49. cytoplasmatic carnitine acyltransferase (C16:0), EC 2.3.1.7
   (R)-carnitine + palmitoyl-CoA -> O-palmitoylcarnitine + CoA  (cytoplasm)
   Genes: ODQ72430.1
   Note: Included by getModelFromHomology

50. fatty acylcarnitine transport (C16:0)
   O-palmitoylcarnitine [cytoplasm] + (R)-carnitine [mitochondrion] <-> O-palmitoylcarnitine [mitochondrion] + (R)-carnitine [cytoplasm]
   Genes: ODQ70550.1 or ODQ72723.1 or ODQ76785.1
   Note: Included by getModelFromHomology

51. cytoplasmatic carnitine acyltransferase (C18:0), EC 2.3.1.7
   (R)-carnitine + stearoyl-CoA -> O-stearoylcarnitine + CoA  (cytoplasm)
   Genes: ODQ72430.1
   Note: Included by getModelFromHomology

52. fatty acylcarnitine transport (C18:0)
   O-stearoylcarnitine [cytoplasm] + (R)-carnitine [mitochondrion] <-> O-stearoylcarnitine [mitochondrion] + (R)-carnitine [cytoplasm]
   Genes: ODQ70550.1 or ODQ72723.1 or ODQ76785.1
   Note: Included by getModelFromHomology

53. cytoplasmatic carnitine acyltransferase (C20:0), EC 2.3.1.7
   (R)-carnitine + icosanoyl-CoA -> O-icosanoylcarnitine + CoA  (cytoplasm)
   Genes: ODQ72430.1
   Note: Included by getModelFromHomology

54. fatty acylcarnitine transport (C20:0)
   O-icosanoylcarnitine [cytoplasm] + (R)-carnitine [mitochondrion] <-> O-icosanoylcarnitine [mitochondrion] + (R)-carnitine [cytoplasm]
   Genes: ODQ70550.1 or ODQ72723.1 or ODQ76785.1
   Note: Included by getModelFromHomology

55. cytoplasmatic carnitine acyltransferase (C22:0), EC 2.3.1.7
   (R)-carnitine + docosanoyl-CoA -> O-docosanoylcarnitine + CoA  (cytoplasm)
   Genes: ODQ72430.1
   Note: Included by getModelFromHomology

56. fatty acylcarnitine transport (C22:0)
   O-docosanoylcarnitine [cytoplasm] + (R)-carnitine [mitochondrion] <-> O-docosanoylcarnitine [mitochondrion] + (R)-carnitine [cytoplasm]
   Genes: ODQ70550.1 or ODQ72723.1 or ODQ76785.1
   Note: Included by getModelFromHomology

57. cytoplasmatic carnitine acyltransferase (C24:0), EC 2.3.1.7
   (R)-carnitine + tetracosanoyl-CoA -> O-tetracosanoylcarnitine + CoA  (cytoplasm)
   Genes: ODQ72430.1
   Note: Included by getModelFromHomology

58. fatty acylcarnitine transport (C24:0)
   O-tetracosanoylcarnitine [cytoplasm] + (R)-carnitine [mitochondrion] <-> O-tetracosanoylcarnitine [mitochondrion] + (R)-carnitine [cytoplasm]
   Genes: ODQ70550.1 or ODQ72723.1 or ODQ76785.1
   Note: Included by getModelFromHomology

59. cytoplasmatic carnitine acyltransferase (C26:0), EC 2.3.1.7
   (R)-carnitine + hexacosanoyl-CoA -> O-hexacosanoylcarnitine + CoA  (cytoplasm)
   Genes: ODQ72430.1
   Note: Included by getModelFromHomology

60. fatty acylcarnitine transport (C26:0)
   O-hexacosanoylcarnitine [cytoplasm] + (R)-carnitine [mitochondrion] <-> O-hexacosanoylcarnitine [mitochondrion] + (R)-carnitine [cytoplasm]
   Genes: ODQ70550.1 or ODQ72723.1 or ODQ76785.1
   Note: Included by getModelFromHomology

Genes: ODQ72430.1, ODQ70550.1, ODQ72723.1, ODQ76785.1, ODQ69730.1, ODQ71633.1, ODQ70042.1, ODQ73140.1, ODQ74452.1, ODQ74381.1, ODQ75649.1, ODQ72738.1

Subsystem: Fatty acid degradation (mitochondrial)